One subsystem of EMBL GEMs Alistipes ihumii AP11, a genome-scale metabolic model of Alistipes ihumii AP11: 10 reactions and 10 genes.
The model file names no subsystems; reactions are grouped by the subsystem or pathway that their identifiers have in BiGG, VMH, KEGG or MetaCyc, so a group may be only a fragment of its pathway.

reaction | equation | compartment | EC | gene rule | PMID
Phosphoribosylpyrophosphate synthetase | ATP + Alpha-D-Ribose 5-phosphate <=> AMP + H+ + 5-Phospho-alpha-D-ribose 1-diphosphate | cytosol | 2.7.6.1 | NQ491_RS09000 | -
ATP phosphoribosyltransferase | ATP + 5-Phospho-alpha-D-ribose 1-diphosphate => Diphosphate + 1-(5-Phosphoribosyl)-ATP | cytosol | 2.4.2.17 | hisG | -
Phosphoribosyl-ATP pyrophosphatase | H2O + 1-(5-Phosphoribosyl)-ATP => H+ + Diphosphate + 1-(5-Phosphoribosyl)-AMP | cytosol | 3.6.1.31 | hisIE | -
Phosphoribosyl-AMP cyclohydrolase | H2O + 1-(5-Phosphoribosyl)-AMP => 1-(5-Phosphoribosyl)-5-[(5-phosphoribosylamino)methylideneamino]imidazole-4-carboxamide | cytosol | 3.5.4.19 | hisIE | -
1-(5-phosphoribosyl)-5-[(5-phosphoribosylamino)methylideneamino)imidazole-4-carboxamide isomerase | 1-(5-Phosphoribosyl)-5-[(5-phosphoribosylamino)methylideneamino]imidazole-4-carboxamide <=> 5-[(5-phospho-1-deoxyribulos-1-ylamino)methylideneamino]-1-(5-phosphoribosyl)imidazole-4-carboxamide | cytosol | 5.3.1.16 | hisA | -
Imidazole-glycerol-3-phosphate synthase | L-Glutamine + 5-[(5-phospho-1-deoxyribulos-1-ylamino)methylideneamino]-1-(5-phosphoribosyl)imidazole-4-carboxamide => 5-Amino-1-(5-Phospho-D-ribosyl)imidazole-4-carboxamide + D-erythro-1-(Imidazol-4-yl)glycerol 3-phosphate + L-Glutamate + H+ | cytosol | 4.1.3.- | hisF | -
Imidazoleglycerol-phosphate dehydratase | D-erythro-1-(Imidazol-4-yl)glycerol 3-phosphate => H2O + 3-(Imidazol-4-yl)-2-oxopropyl phosphate | cytosol | 4.2.1.19 | hisB | -
Histidinol-phosphate transaminase | L-Glutamate + 3-(Imidazol-4-yl)-2-oxopropyl phosphate => 2-Oxoglutarate + L-Histidinol phosphate | cytosol | 2.6.1.9 | WP_019245774.1 | -
Histidinol-phosphatase | H2O + L-Histidinol phosphate => L-Histidinol + Phosphate | cytosol | 3.1.3.15 | NQ491_RS03085 or hisB or NQ491_RS00570 | -
Histidinol dehydrogenase | H2O + L-Histidinol + 2 NAD+ => 3 H+ + L-Histidine + 2 NADH | cytosol | 1.1.1.23 | hisD | -

Subsystem: Histidine metabolism